One subsystem of KBase model GCF_000767615.3, a genome-scale metabolic model of Pandoraea pnomenusa: 12 reactions and 10 genes.
The model file names no subsystems; reactions are grouped by the subsystem or pathway that their identifiers have in BiGG, VMH, KEGG or MetaCyc, so a group may be only a fragment of its pathway.

1. pyridoxine 5'-phosphate synthase, EC 2.6.99.2
   1-deoxy-D-xylulose5-phosphate + 3-Amino-2-oxopropyl phosphate → 2 H2O + Phosphate + H+ + Pyridoxine phosphate  (cytosol)
   Genes: LV28_RS28650

2. ATP:pyridoxine 5'-phosphotransferase, EC 2.7.1.-, 2.7.1.35
   ATP + Pyridoxol ⇌ ADP + H+ + Pyridoxine phosphate  (cytosol)
   Genes: LV28_RS37950

3. Pyridoxine 5-phosphate:oxygen oxidoreductase (deaminating), EC 1.4.3.5
   O2 + Pyridoxine phosphate → Pyridoxal phosphate + H2O2  (cytosol)
   Genes: LV28_RS31005

4. ATP:pyridoxal 5'-phosphotransferase, EC 2.7.1.35
   ATP + Pyridoxal ⇌ ADP + Pyridoxal phosphate + H+  (cytosol)
   Genes: LV28_RS37950

5. D-erythrose 4-phosphate:NAD+ oxidoreductase, EC 1.2.1.72
   H2O + NAD + D-Erythrose4-phosphate → NADH + 2 H+ + 4-Phosphoerythronate  (cytosol)
   Genes: LV28_RS27435

6. NAD-dependent threonine 4-phosphate dehydrogenase, EC 1.1.1.262
   NAD + 4-(Phosphonooxy)-threonine ⇌ NADH + H+ + 2-Amino-3-oxo-4-phosphonooxybutyrate  (cytosol)
   Genes: LV28_RS27555 and LV28_RS41320

7. O-Phospho-4-hydroxy-L-threonine phospho-lyase (adding water), EC 4.2.3.1
   H2O + 4-(Phosphonooxy)-threonine → Phosphate + 4-Hydroxy-L-threonine  (cytosol)
   Genes: LV28_RS45865 and LV28_RS37415

8. ATP:pyridoxal 5'-phosphotransferase, EC 2.7.1.35
   ATP + PM ⇌ ADP + H+ + Pyridoxamine phosphate  (cytosol)
   Genes: LV28_RS37950

9. Pyridoxamine-5'-phosphate:oxygen oxidoreductase (deaminating), EC 1.4.3.5
   H2O + O2 + Pyridoxamine phosphate → NH3 + Pyridoxal phosphate + H2O2  (cytosol)
   Genes: LV28_RS31005

10. Pyridoxine:oxygen oxidoreductase (deaminating), EC 1.1.3.12, 1.4.3.5
   O2 + Pyridoxol → H2O2 + Pyridoxal  (cytosol)
   Genes: LV28_RS32420

11. O-Phospho-4-hydroxy-L-threonine:2-oxoglutarate aminotransferase, EC 2.6.1.52
   2-Oxoglutarate + 4-(Phosphonooxy)-threonine ⇌ L-Glutamate + 2-Oxo-3-hydroxy-4-phosphobutanoate  (cytosol)
   Genes: LV28_RS41970

12. Pyridoxal 5-phosphate synthase
   L-Glutamine + Glyceraldehyde3-phosphate + D-Ribulose5-phosphate → 3 H2O + Phosphate + Pyridoxal phosphate + L-Glutamate + H+  (cytosol)

Subsystem: Vitamin B6 metabolism